AGORA2 Clostridium beijerinckii NCIMB 8052: Galactose metabolism
Organism: Clostridium beijerinckii NCIMB 8052
9 reactions and 15 genes.

- 2-Dehydro-3-deoxy-D-galactonate 6-phosphate <-> Glyceraldehyde 3-phosphate + Pyruvate in the cytosol. 2-dehydro-3-deoxy-6-phosphogalactonate aldolase (EC 4.1.2.21), encoded by g.689.peg.1789.
- 6-Phospho-D-galactose <-> D-Tagatose 6-phosphate in the cytosol. galactose-6-phosphate isomerase (EC 5.3.1.26), encoded by g.689.peg.4107.
- Galactitol 1-phosphate + NAD+ <-> H+ + NADH + D-Tagatose 6-phosphate in the cytosol. Galactitol-1-phosphate dehydrogenase (EC 1.1.1.251), encoded by (g.689.peg.1502 or g.689.peg.4509 or g.689.peg.3104) or (g.689.peg.3104 or g.689.peg.1502 or g.689.peg.4509).
- H2O + Lactose -> D-Galactose + D-glucose in the cytosol. b-galactosidase (EC 3.2.1.23), encoded by (g.689.peg.602 or g.689.peg.131) or (g.689.peg.131 or g.689.peg.602).
- ATP + D-Galactose -> ADP + D-galactopyranose 1-phosphate + H+ in the cytosol. Galactokinase (EC 2.7.1.6), encoded by g.689.peg.3400.
- D-galactopyranose 1-phosphate + H+ + UTP <-> Diphosphate + UDP-D-galactose(2-) in the cytosol. Galactose-1-Phosphate Uridylyltransferase (EC 2.7.7.10, 2.7.7.64), encoded by g.689.peg.3592 or g.689.peg.3721.
- UDPglucose <-> UDP-D-galactose(2-) in the cytosol. UDPglucose 4-Epimerase (EC 5.1.3.2), encoded by g.689.peg.3394 or g.689.peg.4980 or g.689.peg.3909.
- D-galactopyranose 1-phosphate + UDPglucose <-> D-Glucose 1-phosphate + UDP-D-galactose(2-) in the cytosol. UDPglucose-Hexose-1-Phosphate Uridylyltransferase (EC 2.7.7.12), no gene assigned.
- D-Glucose 1-phosphate + H+ + UTP <-> Diphosphate + UDPglucose in the cytosol. UTP-Glucose-1-Phosphate Uridylyltransferase (EC 2.7.7.9), encoded by g.689.peg.748 or g.689.peg.4324.

Genes: g.689.peg.1789, g.689.peg.4107, g.689.peg.3400, g.689.peg.3592, g.689.peg.3721, g.689.peg.748, g.689.peg.4324, g.689.peg.1502, g.689.peg.4509, g.689.peg.3104, g.689.peg.602, g.689.peg.131, g.689.peg.3394, g.689.peg.4980, g.689.peg.3909